AGORA2 Helicobacter pylori GAM252Bi: Arginine and proline metabolism
Organism: Helicobacter pylori GAM252Bi
24 reactions and 31 genes.
Reactions are grouped by the subsystem they have in other AGORA2 strains.

1. 1-Pyrroline-4-hydroxy-2-carboxylate aminohydrolase (decyclizing) (1P4H2CBXLAH), EC 3.5.4.22
   1-Pyrroline-4-hydroxy-2-carboxylate + H2O + H+ <=> 2,5-Dioxopentanoate + Ammonium  (cytoplasm)
   Genes: HMPREF1413_RS03040

2. 5-deoxyadenosine nuclosidase (5DOAN)
   5-Deoxyadenosine + H2O => 5-deoxyribose + Adenine  (cytoplasm)

3. N-acetylornithine carbamoyltransferase (ACOCT), EC 2.1.3.9
   N(2)-acetyl-L-ornithine + Carbamoyl phosphate => N-Acetyl-L-citrulline + phosphate  (cytoplasm)
   Genes: WP_001949974.1 or HMPREF1413_RS06940

4. Adenosylmethionine Decarboxylase (ADMDC), EC 4.1.1.50
   S-Adenosyl-L-methionine + H+ => S-Adenosylmethioninamine + CO2  (cytoplasm)

5. amidase (AMID), EC 3.5.1.4
   4-Guanidinobutanamide + H2O => 4-Guanidinobutanoate + Ammonium  (cytoplasm)
   Genes: HMPREF1413_RS07240

6. L-Arginine:glycine amidinotransferase (ARGAMDTR)
   4-Aminobutanoate + L-arginine <=> 4-Guanidinobutanoate + Ornithine  (cytoplasm)
   Genes: HMPREF1413_RS02990 or WP_001950121.1

7. ornithine transaminase (ORNTA), EC 2.6.1.13
   2-Oxoglutarate + Ornithine => L-Glutamate 5-semialdehyde + L-glutamate  (cytoplasm)

8. amidase (AMID2), EC 3.5.1.4
   H2O + 2-Phenylacetamide => Ammonium + phenylacetate  (cytoplasm)
   Genes: HMPREF1413_RS07240

9. amidase (AMID4), EC 3.5.1.4
   Acetamide + H2O => Acetate + Ammonium  (cytoplasm)
   Genes: HMPREF1413_RS07240

10. amidase (AMID5), EC 3.5.1.4
   Acrylamide + H2O => acrylate + Ammonium  (cytoplasm)
   Genes: HMPREF1413_RS07240

11. arginine decarboxylase (ARGDC), EC 4.1.1.19
   L-arginine + H+ => agmatinium(2+) + CO2  (cytoplasm)
   Genes: HMPREF1413_RS02345 or WP_001949206.1

12. Agmantine deiminase (AGMD), EC 3.5.3.12
   agmatinium(2+) + H2O => N-Carbamoylputrescine + Ammonium  (cytoplasm)
   Genes: HMPREF1413_RS04425

13. Creatinine iminohydrolase (CRTNIH)
   creatinine + H2O + H+ <=> N-Methylhydantoin + Ammonium  (cytoplasm)
   Genes: HMPREF1413_RS08200 or HMPREF1413_RS08210 or WP_000825013.1

14. L-Erythro-4-Hydroxyglutamate:2-Oxoglutarate Aminotransferase (EHGLAT), EC 2.6.1.1
   2-Oxoglutarate + erythro-4-hydroxy-L-glutamate(1-) => 4-hydroxy-2-oxoglutarate(2-) + L-glutamate  (cytoplasm)
   Genes: WP_001949147.1 or HMPREF1413_RS03970

15. 2-dehydro-3-deoxy-phosphogluconate aldolase (DDPGA), EC 4.1.2.14
   4-hydroxy-2-oxoglutarate(2-) <=> glyoxylate + Pyruvate  (cytoplasm)
   Genes: (HMPREF1413_RS08875 and HMPREF1413_RS08875) or HMPREF1413_RS08875

16. gamma-glutamyl-gamma aminobutyric acid dehydrogenase (GGGABADr), EC 1.2.1.-
   gamma-glutamyl-gamma-butyraldehyde + H2O + NADP+ <=> gamma-glutamyl-gamma aminobutyric acid + 2 H+ + NADPH  (cytoplasm)
   Genes: WP_001949375.1 or HMPREF1413_RS09625

17. Gamma-glutamyl-gamma aminobutyric acid dehydrogenase, NAD (GGGABARr), EC 1.2.1.-
   gamma-glutamyl-gamma-butyraldehyde + H2O + NAD+ <=> gamma-glutamyl-gamma aminobutyric acid + 2 H+ + NADH  (cytoplasm)
   Genes: WP_001949375.1 or HMPREF1413_RS09625

18. Glutathionylspermidine synthetase (GSPMDS), EC 6.3.1.8
   ATP + Reduced glutathione + Spermidine => ADP + Glutathionylspermidine + H+ + phosphate  (cytoplasm)
   Genes: WP_001949875.1

19. methylthioadenosine nucleosidase (MTAN), EC 3.2.2.16
   5-Methylthioadenosine + H2O => 5-Methylthio-D-ribose + Adenine  (cytoplasm)

20. L-ProlineNADP+ 5-oxidoreductase (P5CRyr), EC 1.5.1.2
   NADP+ + L-proline <=> 1-Pyrroline-5-carboxylate + 2 H+ + NADPH  (cytoplasm)
   Genes: WP_001949671.1 or HMPREF1413_RS05200

21. L-ProlineNAD+ 5-Oxidoreductase (PRO1x), EC 1.5.1.2, 1.5.99.8
   NAD+ + L-proline => 1-Pyrroline-5-carboxylate + 2 H+ + NADH  (cytoplasm)
   Genes: HMPREF1413_RS05200 or WP_001949671.1

22. Proline Dehydrogenase (PROD2), EC 1.5.-.-, 1.5.99.8
   FAD + L-proline => 1-Pyrroline-5-carboxylate + FADH2 + H+  (cytoplasm)
   Genes: HMPREF1413_RS04405

23. Proline dehydrogenase (trans-4-Hydroxy-L-proline) (PROD3), EC 1.5.99.8
   trans-4-hydroxy-L-proline + FAD <=> L-1-Pyrroline-3-hydroxy-5-carboxylate + FADH2 + H+  (cytoplasm)
   Genes: HMPREF1413_RS04405

24. urease (UREA), EC 3.5.1.5
   H2O + 2 H+ + Urea => CO2 + 2 Ammonium  (cytoplasm)
   Genes: (HMPREF1413_RS04305 and HMPREF1413_RS04305 and HMPREF1413_RS04310) or ((HMPREF1413_RS04320 or WP_000583090.1) and (WP_000238762.1 or HMPREF1413_RS04330) and HMPREF1413_RS04335 and (WP_033587470.1 or HMPREF1413_RS04325)) or HMPREF1413_RS05570

Genes: HMPREF1413_RS03040, WP_001949974.1, HMPREF1413_RS06940, HMPREF1413_RS04425, HMPREF1413_RS07240, HMPREF1413_RS02990, WP_001950121.1, HMPREF1413_RS02345, WP_001949206.1, HMPREF1413_RS08200, HMPREF1413_RS08210, WP_000825013.1, HMPREF1413_RS08875, WP_001949147.1, HMPREF1413_RS03970, WP_001949375.1, HMPREF1413_RS09625, WP_001949875.1, WP_001949671.1, HMPREF1413_RS05200, HMPREF1413_RS04405, HMPREF1413_RS04305, HMPREF1413_RS04310, HMPREF1413_RS04320, WP_000583090.1, WP_000238762.1, HMPREF1413_RS04330, HMPREF1413_RS04335, WP_033587470.1, HMPREF1413_RS04325, HMPREF1413_RS05570